Path2Models BMID000000140557: Lysine degradation
Organism: Shewanella violacea (strain JCM 10179 / CIP 106290 / LMG 19151 / DSS12)
11 reactions and 17 genes.
The model assigns no subsystems; reactions are grouped by the KEGG pathway of their KEGG reaction, so a group may be only a fragment of its pathway. Arrows are two-way because the pipeline did not curate directions.

1. (S)-3-Hydroxybutanoyl-CoA hydro-lyase (MNXR1863_i), EC 4.2.1.-, 4.2.1.116, 4.2.1.17, 4.2.1.55
   H2O + crotonoyl-CoA(4-) <-> (S)-3-hydroxybutanoyl-CoA(4-)  (intracellular)
   Genes: SVI_0052 or SVI_2905 or MetaCyc_GCRO_79_MONOMER or MetaCyc_GCRO_359_MONOMER or MetaCyc_GCRO_467_MONOMER or MetaCyc_GCRO_1312_MONOMER or MetaCyc_GCRO_3204_MONOMER or MetaCyc_GCRO_3205_MONOMER

2. (S)-3-Hydroxybutanoyl-CoA:NAD+ oxidoreductase (MNXR2899_i), EC 1.1.1.157, 1.1.1.211, 1.1.1.35
   H(+) + NADH(2-) + acetoacetyl-CoA(4-) <-> (S)-3-hydroxybutanoyl-CoA(4-) + NAD(+)  (intracellular)
   Genes: SVI_0052 or SVI_2905

3. N6-(L-1,3-Dicarboxypropyl)-L-lysine:NAD+ oxidoreductase (L-lysine-forming) (MNXR4761_i), EC 1.5.1.7
   H2O + L-saccharopine + NAD(+) <-> H(+) + NADH(2-) + 2-oxoglutarate + L-lysinium(1+)  (intracellular)
   Genes: SVI_3927

4. N6-(L-1,3-Dicarboxypropyl)-L-lysine:NADP+ oxidoreductase (L-lysine-forming) (MNXR4762_i), EC 1.5.1.7, 1.5.1.8
   H2O + L-saccharopine + NADP(+) <-> H(+) + 2-oxoglutarate + NADPH + L-lysinium(1+)  (intracellular)
   Genes: SVI_3927

5. L-lysine carboxy-lyase (cadaverine-forming) (MNXR3346_i), EC 4.1.1.18
   H(+) + L-lysinium(1+) <-> CO(2) + cadaverine  (intracellular)
   Genes: MetaCyc_GCRO_1174_MONOMER

6. 2-Oxoadipate:lipoamde 2-oxidoreductase(decarboxylating and acceptor-succinylating) (MNXR48472_i), EC 1.2.4.2
   2 H(+) + 2-oxoadipate(2-) + Enzyme N6-(lipoyl)lysine <-> CO(2) + [Dihydrolipoyllysine-residue succinyltransferase] S-glutaryldihydrolipoyllysine  (intracellular)
   Genes: SVI_2735

7. Glutaryl-CoA:dihydrolipoamide S-succinyltransferase (MNXR15077_i), EC 2.3.1.61
   dihydrolipoylprotein + glutaryl-CoA(5-) <-> CoA + [Dihydrolipoyllysine-residue succinyltransferase] S-glutaryldihydrolipoyllysine  (intracellular)
   Genes: SVI_2734

8. Glutaryl-CoA:(acceptor) 2,3-oxidoreductase (decarboxylating) (MNXR58248_i), EC 1.3.8.6, 1.3.99.7
   CO(2) + crotonoyl-CoA(4-) + a reduced electron-transfer flavoprotein <-> Electron-transferring flavoprotein + glutaryl-CoA(5-)  (intracellular)
   Genes: SVI_0812

9. Butanoyl-CoA:(acceptor) 2,3-oxidoreductase (MNXR410_i), EC 1.3.1.44, 1.3.8.1, 1.3.99.2
   H(+) + NADH(2-) + crotonoyl-CoA(4-) <-> butanoyl-CoA + NAD(+)  (intracellular)
   Genes: SVI_2381

10. N6-(L-1,3-Dicarboxypropyl)-L-lysine:NAD+ oxidoreductase (MNXR32776_i), EC 1.5.1.9
   H2O + L-saccharopine + NAD(+) <-> H(+) + NADH(2-) + allysine zwitterion + L-glutamate  (intracellular)
   Genes: MetaCyc_GCRO_4070_MONOMER or MetaCyc_GCRO_4071_MONOMER

11. Acetyl-CoA:acetyl-CoA C-acetyltransferase (MNXR341_i), EC 2.3.1.16, 2.3.1.9
   CoA + acetoacetyl-CoA(4-) <-> 2 acetyl-CoA(4-)  (intracellular)
   Genes: SVI_3103